One subsystem of AGORA2 Klebsiella pneumoniae pneumoniae MGH78578, a genome-scale metabolic model of Klebsiella pneumoniae pneumoniae MGH78578, version 2.01: 7 reactions and 10 genes.
Reactions are grouped by the subsystem they have in other AGORA2 strains.

1. N-acetylglutamate synthase, EC 2.3.1.1
   Acetyl-CoA + L-glutamate => N-acetyl-L-glutamate(2-) + CoA + H+  (cytoplasm)
   Genes: 272620.3.3229_1.peg
   MetaNetX MNXR30582

2. Acetylornithine deacetylase, reversible, EC 3.5.1.14, 3.5.1.16
   N(2)-acetyl-L-ornithine + H2O <=> Acetate + Ornithine  (cytoplasm)
   Genes: 272620.3.1240_10.peg or 272620.3.1496_10.peg or 272620.3.254.peg or 272620.3.3787.peg or 272620.3.3868_14.peg
   MetaNetX MNXR30607

3. ornithine carbamoyltransferase, EC 2.1.3.3
   Carbamoyl phosphate + Ornithine <=> L-citrulline + H+ + phosphate  (cytoplasm)
   Genes: 272620.3.4674_21.peg
   MetaNetX MNXR51003

4. Ornithine Decarboxylase, EC 4.1.1.17
   H+ + Ornithine => CO2 + Putrescine  (cytoplasm)
   Genes: 272620.3.peg.3405
   Rhea 22967; KEGG R00670; MetaNetX MNXR102209

5. Spermidine Synthase, EC 2.5.1.16
   S-Adenosylmethioninamine + Putrescine => 5-Methylthioadenosine + H+ + Spermidine  (cytoplasm)
   Genes: 272620.3.peg.129
   KEGG R01920; MetaNetX MNXR95860

6. N-acetyl-g-glutamyl-phosphate reductase, EC 1.2.1.38
   2-acetamido-5-oxopentanoate + NADP+ + phosphate <=> N-acetyl-L-gamma-glutamyl phosphate(3-) + H+ + NADPH  (cytoplasm)
   Genes: 272620.3.4290.peg
   MetaNetX MNXR571

7. L-Glutamate 5-Semialdehyde Dehydratase (Spontaneous)
   L-Glutamate 5-semialdehyde => 1-Pyrroline-5-carboxylate + H2O + H+  (cytoplasm)
   Rhea 28237; KEGG R03314; MetaNetX MNXR99897

Subsystem: Urea cycle